Transport reactions in Homo sapiens (part 8 of 20)
Subsystem of blankName (saracardoso/Metabolic_Models), a genome-scale metabolic model of Homo sapiens. It holds 4034 reactions and 586 genes.

- glutathionyl-leukotriene C4 [cytosol] + HCO3- [cytosol] + reverse triiodthyronine [extracellular] → glutathionyl-leukotriene C4 [extracellular] + HCO3- [extracellular] + reverse triiodthyronine [cytosol]. MAR06117, encoded by SLCO1A2 and SLCO1B3. PMID 14579113, 11076396. Closed in the default model.
- reverse triiodthyronine [cytosol] → reverse triiodthyronine [extracellular]. MAR06257, encoded by SLCO4A1 or SLCO1B1 or SLCO1C1. PMID 12883891, 12856180, 11023036, 1554704, 18021224, 4553030, 793184, 8725559, 8781017, 12739169. Closed in the default model.
- HCO3- [cytosol] + reverse triiodthyronine [extracellular] + S-glutathionyl-2-4-dinitrobenzene [cytosol] → HCO3- [extracellular] + reverse triiodthyronine [cytosol] + S-glutathionyl-2-4-dinitrobenzene [extracellular]. MAR06118, encoded by SLCO1A2 and SLCO1B3. PMID 14579113, 11076396. Closed in the default model.
- HCO3- [cytosol] + reverse triiodthyronine [extracellular] + S-glutathionyl-ethacrynic acid [cytosol] → HCO3- [extracellular] + reverse triiodthyronine [cytosol] + S-glutathionyl-ethacrynic acid [extracellular]. MAR06119, encoded by SLCO1A2 and SLCO1B3. PMID 14579113, 11076396. Closed in the default model.
- arachidonate [extracellular] + glutathionyl-leukotriene C4 [cytosol] + HCO3- [cytosol] → arachidonate [cytosol] + glutathionyl-leukotriene C4 [extracellular] + HCO3- [extracellular]. MAR06123, encoded by SLCO1B1. PMID 14579113, 11076396. Closed in the default model.
- arachidonate [cytosol] + ATP [cytosol] + H2O [cytosol] → ADP [cytosol] + arachidonate [extracellular] + H+ [cytosol] + Pi [cytosol]. MAR00411, encoded by ABCA1. PMID 16858612. Closed in the default model.
- arachidonate [extracellular] → arachidonate [cytosol]. MAR00408, encoded by SLC27A6 or FABP3 or SLC27A1 or CD36 or SLC27A3 or FABP2 or FABP1 or FABP7 or FABP5 or SLC27A4 or FABP6 or FABP4 or FABP12 or FABP9. PMID 12883891, 12856180, 11023036, 1554704, 18021224, 4553030, 793184, 8725559, 8781017, 12739169.
- arachidonate [cytosol] ⇌ arachidonate [nucleus]. MAR00984, no gene assigned.
- arachidonate [cytosol] + ATP [cytosol] + H2O [cytosol] → ADP [cytosol] + arachidonate [peroxisome] + H+ [cytosol] + Pi [cytosol]. ATP-Binding Cassette (ABC) Tcdb:3.A.1.203.3, encoded by ABCD1. PMID 18619829.
- arachidonate [extracellular] + HCO3- [cytosol] + S-glutathionyl-2-4-dinitrobenzene [cytosol] → arachidonate [cytosol] + HCO3- [extracellular] + S-glutathionyl-2-4-dinitrobenzene [extracellular]. MAR06124, encoded by SLCO1B1. PMID 14579113, 11076396. Closed in the default model.
- arachidonate [extracellular] + HCO3- [cytosol] + S-glutathionyl-ethacrynic acid [cytosol] → arachidonate [cytosol] + HCO3- [extracellular] + S-glutathionyl-ethacrynic acid [extracellular]. MAR06125, encoded by SLCO1B1. PMID 14579113, 11076396. Closed in the default model.
- arachidonate [extracellular] + GSH [cytosol] + HCO3- [cytosol] → arachidonate [cytosol] + GSH [extracellular] + HCO3- [extracellular]. MAR06218, encoded by SLCO2A1. PMID 11076394, 11076396, 14579113. Closed in the default model.
- arachidonate [extracellular] + Na+ [extracellular] → arachidonate [cytosol] + Na+ [cytosol]. MAR08943 (EC 6.2.1.-), encoded by SLC27A6 or SLC27A1 or SLC27A3 or SLC27A4. Closed in the default model.
- arachidonate [extracellular] + ATP [cytosol] + CoA [cytosol] → AMP [cytosol] + arachidonyl-CoA [cytosol] + PPi [cytosol]. Arachidonate (N-C18:1) Transport by FATP, encoded by SLC27A1 or SLC27A4.
- arachidonyl-CoA [cytosol] + ATP [cytosol] + H2O [cytosol] → ADP [cytosol] + arachidonyl-CoA [peroxisome] + H+ [cytosol] + Pi [cytosol]. MAR03014, encoded by IDH3G or PDZD4 or ABCD1 or SLC6A8 or PNCK or DUSP9 or SSR4 or SRPK3 or BCAP31 or PLXNB3 or L1CAM. PMID 18619829. Closed in the default model.
- arachidonyl-CoA [cytosol] → arachidonyl-CoA [peroxisome]. Fatty Acid Intracellular Transport (EC 2.3.1.21), no gene assigned. Closed in the default model.
- estrone 3-sulfate [extracellular] + glutathionyl-leukotriene C4 [cytosol] + HCO3- [cytosol] → estrone 3-sulfate [cytosol] + glutathionyl-leukotriene C4 [extracellular] + HCO3- [extracellular]. MAR06130, encoded by SLCO1B1. PMID 14579113, 11076396. Closed in the default model.
- estrone 3-sulfate [cytosol] → estrone 3-sulfate [endoplasmic reticulum]. MAR07944, no gene assigned. Closed in the default model.
- ATP [cytosol] + estrone 3-sulfate [cytosol] + H2O [cytosol] → ADP [cytosol] + estrone 3-sulfate [extracellular] + H+ [cytosol] + Pi [cytosol]. Estrone-Sulphate Transport by ABCa11, encoded by ABCC11. Closed in the default model.
- estrone 3-sulfate [extracellular] + HCO3- [cytosol] → estrone 3-sulfate [cytosol] + HCO3- [extracellular]. MAR06129, encoded by SLCO1A2 or SLCO4A1 or SLCO1B3 or SLCO1B1 or SLCO2B1 or SLCO1C1 or SLCO3A1. Closed in the default model.
- estrone 3-sulfate [extracellular] + HCO3- [cytosol] + S-glutathionyl-2-4-dinitrobenzene [cytosol] → estrone 3-sulfate [cytosol] + HCO3- [extracellular] + S-glutathionyl-2-4-dinitrobenzene [extracellular]. MAR06131, encoded by SLCO1B1. PMID 14579113, 11076396. Closed in the default model.
- estrone 3-sulfate [extracellular] + HCO3- [cytosol] + S-glutathionyl-ethacrynic acid [cytosol] → estrone 3-sulfate [cytosol] + HCO3- [extracellular] + S-glutathionyl-ethacrynic acid [extracellular]. MAR06132, encoded by SLCO1B1. PMID 14579113, 11076396. Closed in the default model.
- estrone 3-sulfate [extracellular] → estrone 3-sulfate [cytosol]. MAR06248, encoded by SLCO2B1. PMID 12883891, 12856180, 11023036, 1554704, 18021224, 4553030, 793184, 8725559, 8781017, 12739169.
- estrone 3-sulfate [extracellular] + 2 Na+ [extracellular] → estrone 3-sulfate [cytosol] + 2 Na+ [cytosol]. MAR07946, encoded by SLC10A1 or SLC10A2. Closed in the default model.
- ATP [cytosol] + estrone 3-sulfate [extracellular] + H2O [cytosol] → ADP [cytosol] + estrone 3-sulfate [cytosol] + H+ [cytosol] + Pi [cytosol]. Estrone-Sulphate Transport by ABCa8, encoded by ABCA8. Closed in the default model.
- dehydroepiandrosterone sulfate [extracellular] + glutathionyl-leukotriene C4 [cytosol] + HCO3- [cytosol] → dehydroepiandrosterone sulfate [cytosol] + glutathionyl-leukotriene C4 [extracellular] + HCO3- [extracellular]. MAR06133, encoded by SLCO1B1. PMID 14579113, 11076396. Closed in the default model.
- dehydroepiandrosterone sulfate [cytosol] → dehydroepiandrosterone sulfate [endoplasmic reticulum]. MAR07951, no gene assigned. Closed in the default model.
- ATP [cytosol] + dehydroepiandrosterone sulfate [cytosol] + H2O [cytosol] → ADP [cytosol] + dehydroepiandrosterone sulfate [extracellular] + H+ [cytosol] + Pi [cytosol]. Dhea Transport by ABCa11, encoded by ABCC11. Closed in the default model.
- dehydroepiandrosterone sulfate [extracellular] + HCO3- [cytosol] + S-glutathionyl-2-4-dinitrobenzene [cytosol] → dehydroepiandrosterone sulfate [cytosol] + HCO3- [extracellular] + S-glutathionyl-2-4-dinitrobenzene [extracellular]. MAR06134, encoded by SLCO1B1. PMID 14579113, 11076396. Closed in the default model.
- dehydroepiandrosterone sulfate [extracellular] + HCO3- [cytosol] + S-glutathionyl-ethacrynic acid [cytosol] → dehydroepiandrosterone sulfate [cytosol] + HCO3- [extracellular] + S-glutathionyl-ethacrynic acid [extracellular]. MAR06135, encoded by SLCO1B1. PMID 14579113, 11076396. Closed in the default model.
- dehydroepiandrosterone sulfate [extracellular] → dehydroepiandrosterone sulfate [cytosol]. MAR06249, encoded by ABCC11 or SLCO2B1. PMID 12883891, 12856180, 11023036, 1554704, 18021224, 4553030, 793184, 8725559, 8781017, 12739169.
- dehydroepiandrosterone sulfate [extracellular] + HCO3- [cytosol] → dehydroepiandrosterone sulfate [cytosol] + HCO3- [extracellular]. MAR08847, encoded by SLCO1A2 or SLCO1B3 or SLCO1B1 or SLCO2B1. Closed in the default model.
- glutathionyl-leukotriene C4 [cytosol] + HCO3- [cytosol] + LTD4 [extracellular] → glutathionyl-leukotriene C4 [extracellular] + HCO3- [extracellular] + LTD4 [cytosol]. MAR06139, encoded by SLCO1B1. PMID 14579113, 11076396. Closed in the default model.
- LTD4 [cytosol] → LTD4 [extracellular]. MAR06251, no gene assigned. PMID 12883891, 12856180, 11023036, 1554704, 18021224, 4553030, 793184, 8725559, 8781017, 12739169. Closed in the default model.
- HCO3- [cytosol] + LTD4 [extracellular] + S-glutathionyl-2-4-dinitrobenzene [cytosol] → HCO3- [extracellular] + LTD4 [cytosol] + S-glutathionyl-2-4-dinitrobenzene [extracellular]. MAR06140, encoded by SLCO1B1. PMID 14579113, 11076396. Closed in the default model.
- LTD4 [cytosol] ⇌ LTD4 [endoplasmic reticulum]. MAR08553, no gene assigned.
- HCO3- [cytosol] + LTD4 [extracellular] + S-glutathionyl-ethacrynic acid [cytosol] → HCO3- [extracellular] + LTD4 [cytosol] + S-glutathionyl-ethacrynic acid [extracellular]. MAR06141, encoded by SLCO1B1. PMID 14579113, 11076396. Closed in the default model.
- glutathionyl-leukotriene C4 [cytosol] + HCO3- [cytosol] + leukotriene B4 [extracellular] → glutathionyl-leukotriene C4 [extracellular] + HCO3- [extracellular] + leukotriene B4 [cytosol]. MAR06151, encoded by SLCO1B1. PMID 14579113, 11076396. Closed in the default model.
- leukotriene B4 [cytosol] ⇌ leukotriene B4 [extracellular]. MAR06255, encoded by SLC22A10. PMID 12883891, 12856180, 11023036, 1554704, 18021224, 4553030, 793184, 8725559, 8781017, 12739169.
- HCO3- [cytosol] + leukotriene B4 [extracellular] + S-glutathionyl-2-4-dinitrobenzene [cytosol] → HCO3- [extracellular] + leukotriene B4 [cytosol] + S-glutathionyl-2-4-dinitrobenzene [extracellular]. MAR06152, encoded by SLCO1B1. PMID 14579113, 11076396. Closed in the default model.
- leukotriene B4 [cytosol] ⇌ leukotriene B4 [peroxisome]. MAR01104, no gene assigned.
- leukotriene B4 [cytosol] ⇌ leukotriene B4 [endoplasmic reticulum]. MAR08915, no gene assigned.
- HCO3- [cytosol] + leukotriene B4 [extracellular] + S-glutathionyl-ethacrynic acid [cytosol] → HCO3- [extracellular] + leukotriene B4 [cytosol] + S-glutathionyl-ethacrynic acid [extracellular]. MAR06153, encoded by SLCO1B1. PMID 14579113, 11076396. Closed in the default model.
- GSH [cytosol] + HCO3- [cytosol] + leukotriene B4 [extracellular] → GSH [extracellular] + HCO3- [extracellular] + leukotriene B4 [cytosol]. MAR06222, encoded by SLCO2A1. PMID 11076394, 11076396, 14579113. Closed in the default model.
- glutathionyl-leukotriene C4 [cytosol] + HCO3- [cytosol] + prostaglandin B1 [extracellular] → glutathionyl-leukotriene C4 [extracellular] + HCO3- [extracellular] + prostaglandin B1 [cytosol]. MAR06169, encoded by SLCO1B1. PMID 14579113, 11076396. Closed in the default model.
- prostaglandin B1 [cytosol] → prostaglandin B1 [extracellular]. MAR06261, encoded by SLC22A10. PMID 12883891, 12856180, 11023036, 1554704, 18021224, 4553030, 793184, 8725559, 8781017, 12739169. Closed in the default model.
- HCO3- [cytosol] + prostaglandin B1 [extracellular] + S-glutathionyl-2-4-dinitrobenzene [cytosol] → HCO3- [extracellular] + prostaglandin B1 [cytosol] + S-glutathionyl-2-4-dinitrobenzene [extracellular]. MAR06170, encoded by SLCO1B1. PMID 14579113, 11076396. Closed in the default model.
- HCO3- [cytosol] + prostaglandin B1 [extracellular] + S-glutathionyl-ethacrynic acid [cytosol] → HCO3- [extracellular] + prostaglandin B1 [cytosol] + S-glutathionyl-ethacrynic acid [extracellular]. MAR06171, encoded by SLCO1B1. PMID 14579113, 11076396. Closed in the default model.
- GSH [cytosol] + HCO3- [cytosol] + prostaglandin B1 [extracellular] → GSH [extracellular] + HCO3- [extracellular] + prostaglandin B1 [cytosol]. MAR06226, encoded by SLCO2A1. PMID 11076394, 11076396, 14579113. Closed in the default model.
- glutathionyl-leukotriene C4 [cytosol] + HCO3- [cytosol] + prostaglandin C1 [extracellular] → glutathionyl-leukotriene C4 [extracellular] + HCO3- [extracellular] + prostaglandin C1 [cytosol]. MAR06175, encoded by SLCO1B1. PMID 14579113, 11076396. Closed in the default model.
- prostaglandin C1 [cytosol] → prostaglandin C1 [extracellular]. MAR06263, encoded by SLC22A10. PMID 12883891, 12856180, 11023036, 1554704, 18021224, 4553030, 793184, 8725559, 8781017, 12739169. Closed in the default model.
- HCO3- [cytosol] + prostaglandin C1 [extracellular] + S-glutathionyl-2-4-dinitrobenzene [cytosol] → HCO3- [extracellular] + prostaglandin C1 [cytosol] + S-glutathionyl-2-4-dinitrobenzene [extracellular]. MAR06176, encoded by SLCO1B1. PMID 14579113, 11076396. Closed in the default model.
- HCO3- [cytosol] + prostaglandin C1 [extracellular] + S-glutathionyl-ethacrynic acid [cytosol] → HCO3- [extracellular] + prostaglandin C1 [cytosol] + S-glutathionyl-ethacrynic acid [extracellular]. MAR06177, encoded by SLCO1B1. PMID 14579113, 11076396. Closed in the default model.
- GSH [cytosol] + HCO3- [cytosol] + prostaglandin C1 [extracellular] → GSH [extracellular] + HCO3- [extracellular] + prostaglandin C1 [cytosol]. MAR06228, encoded by SLCO2A1. PMID 11076394, 11076396, 14579113. Closed in the default model.
- glutathionyl-leukotriene C4 [cytosol] + HCO3- [cytosol] + prostaglandin C2 [extracellular] → glutathionyl-leukotriene C4 [extracellular] + HCO3- [extracellular] + prostaglandin C2 [cytosol]. MAR06178, encoded by SLCO1B1. PMID 14579113, 11076396. Closed in the default model.
- prostaglandin C2 [cytosol] → prostaglandin C2 [extracellular]. MAR06264, encoded by SLC22A10. PMID 12883891, 12856180, 11023036, 1554704, 18021224, 4553030, 793184, 8725559, 8781017, 12739169. Closed in the default model.
- HCO3- [cytosol] + prostaglandin C2 [extracellular] + S-glutathionyl-2-4-dinitrobenzene [cytosol] → HCO3- [extracellular] + prostaglandin C2 [cytosol] + S-glutathionyl-2-4-dinitrobenzene [extracellular]. MAR06179, encoded by SLCO1B1. PMID 14579113, 11076396. Closed in the default model.
- HCO3- [cytosol] + prostaglandin C2 [extracellular] + S-glutathionyl-ethacrynic acid [cytosol] → HCO3- [extracellular] + prostaglandin C2 [cytosol] + S-glutathionyl-ethacrynic acid [extracellular]. MAR06180, encoded by SLCO1B1. PMID 14579113, 11076396. Closed in the default model.
- GSH [cytosol] + HCO3- [cytosol] + prostaglandin C2 [extracellular] → GSH [extracellular] + HCO3- [extracellular] + prostaglandin C2 [cytosol]. MAR06229, encoded by SLCO2A1. PMID 11076394, 11076396, 14579113. Closed in the default model.
- glutathionyl-leukotriene C4 [cytosol] + HCO3- [cytosol] + prostaglandin D1 [extracellular] → glutathionyl-leukotriene C4 [extracellular] + HCO3- [extracellular] + prostaglandin D1 [cytosol]. MAR06181, encoded by SLCO1B1. PMID 14579113, 11076396. Closed in the default model.
- prostaglandin D1 [cytosol] → prostaglandin D1 [extracellular]. MAR06265, encoded by SLC22A10. PMID 12883891, 12856180, 11023036, 1554704, 18021224, 4553030, 793184, 8725559, 8781017, 12739169. Closed in the default model.
- HCO3- [cytosol] + prostaglandin D1 [extracellular] + S-glutathionyl-2-4-dinitrobenzene [cytosol] → HCO3- [extracellular] + prostaglandin D1 [cytosol] + S-glutathionyl-2-4-dinitrobenzene [extracellular]. MAR06182, encoded by SLCO1B1. PMID 14579113, 11076396. Closed in the default model.
- HCO3- [cytosol] + prostaglandin D1 [extracellular] + S-glutathionyl-ethacrynic acid [cytosol] → HCO3- [extracellular] + prostaglandin D1 [cytosol] + S-glutathionyl-ethacrynic acid [extracellular]. MAR06183, encoded by SLCO1B1. PMID 14579113, 11076396. Closed in the default model.
- GSH [cytosol] + HCO3- [cytosol] + prostaglandin D1 [extracellular] → GSH [extracellular] + HCO3- [extracellular] + prostaglandin D1 [cytosol]. MAR06230, encoded by SLCO2A1. PMID 11076394, 11076396, 14579113. Closed in the default model.
- glutathionyl-leukotriene C4 [cytosol] + HCO3- [cytosol] + prostaglandin D2 [extracellular] → glutathionyl-leukotriene C4 [extracellular] + HCO3- [extracellular] + prostaglandin D2 [cytosol]. MAR06184, encoded by SLCO1B1. PMID 14579113, 11076396. Closed in the default model.
- prostaglandin D2 [cytosol] ⇌ prostaglandin D2 [endoplasmic reticulum]. MAR01331, no gene assigned.
- glutathionyl-leukotriene C4 [cytosol] + HCO3- [cytosol] + prostaglandin D3 [extracellular] → glutathionyl-leukotriene C4 [extracellular] + HCO3- [extracellular] + prostaglandin D3 [cytosol]. MAR06187, encoded by SLCO1B1. PMID 14579113, 11076396. Closed in the default model.
- prostaglandin D3 [cytosol] → prostaglandin D3 [extracellular]. MAR06267, encoded by SLC22A10. PMID 12883891, 12856180, 11023036, 1554704, 18021224, 4553030, 793184, 8725559, 8781017, 12739169. Closed in the default model.
- HCO3- [cytosol] + prostaglandin D3 [extracellular] + S-glutathionyl-2-4-dinitrobenzene [cytosol] → HCO3- [extracellular] + prostaglandin D3 [cytosol] + S-glutathionyl-2-4-dinitrobenzene [extracellular]. MAR06188, encoded by SLCO1B1. PMID 14579113, 11076396. Closed in the default model.
- HCO3- [cytosol] + prostaglandin D3 [extracellular] + S-glutathionyl-ethacrynic acid [cytosol] → HCO3- [extracellular] + prostaglandin D3 [cytosol] + S-glutathionyl-ethacrynic acid [extracellular]. MAR06189, encoded by SLCO1B1. PMID 14579113, 11076396. Closed in the default model.
- GSH [cytosol] + HCO3- [cytosol] + prostaglandin D3 [extracellular] → GSH [extracellular] + HCO3- [extracellular] + prostaglandin D3 [cytosol]. MAR06232, encoded by SLCO2A1. PMID 11076394, 11076396, 14579113. Closed in the default model.
- glutathionyl-leukotriene C4 [cytosol] + HCO3- [cytosol] + prostaglandin F2alpha [extracellular] → glutathionyl-leukotriene C4 [extracellular] + HCO3- [extracellular] + prostaglandin F2alpha [cytosol]. MAR06199, encoded by SLCO1B1. PMID 14579113, 11076396. Closed in the default model.
- glutathionyl-leukotriene C4 [cytosol] + HCO3- [cytosol] + prostaglandin F2beta [extracellular] → glutathionyl-leukotriene C4 [extracellular] + HCO3- [extracellular] + prostaglandin F2beta [cytosol]. MAR06202, encoded by SLCO1B1. PMID 14579113, 11076396. Closed in the default model.
- prostaglandin F2beta [cytosol] → prostaglandin F2beta [extracellular]. MAR06271, encoded by SLC22A10. PMID 12883891, 12856180, 11023036, 1554704, 18021224, 4553030, 793184, 8725559, 8781017, 12739169. Closed in the default model.
- HCO3- [cytosol] + prostaglandin F2beta [extracellular] + S-glutathionyl-2-4-dinitrobenzene [cytosol] → HCO3- [extracellular] + prostaglandin F2beta [cytosol] + S-glutathionyl-2-4-dinitrobenzene [extracellular]. MAR06203, encoded by SLCO1B1. PMID 14579113, 11076396. Closed in the default model.
- HCO3- [cytosol] + prostaglandin F2beta [extracellular] + S-glutathionyl-ethacrynic acid [cytosol] → HCO3- [extracellular] + prostaglandin F2beta [cytosol] + S-glutathionyl-ethacrynic acid [extracellular]. MAR06204, encoded by SLCO1B1. PMID 14579113, 11076396. Closed in the default model.
- GSH [cytosol] + HCO3- [cytosol] + prostaglandin F2beta [extracellular] → GSH [extracellular] + HCO3- [extracellular] + prostaglandin F2beta [cytosol]. MAR06237, encoded by SLCO2A1. PMID 11076394, 11076396, 14579113. Closed in the default model.
- glutathionyl-leukotriene C4 [cytosol] + HCO3- [cytosol] + prostaglandin G2 [extracellular] → glutathionyl-leukotriene C4 [extracellular] + HCO3- [extracellular] + prostaglandin G2 [cytosol]. MAR06205, encoded by SLCO1B1. PMID 14579113, 11076396. Closed in the default model.
- prostaglandin G2 [cytosol] → prostaglandin G2 [extracellular]. MAR06272, encoded by SLC22A10. PMID 12883891, 12856180, 11023036, 1554704, 18021224, 4553030, 793184, 8725559, 8781017, 12739169. Closed in the default model.
- HCO3- [cytosol] + prostaglandin G2 [extracellular] + S-glutathionyl-2-4-dinitrobenzene [cytosol] → HCO3- [extracellular] + prostaglandin G2 [cytosol] + S-glutathionyl-2-4-dinitrobenzene [extracellular]. MAR06206, encoded by SLCO1B1. PMID 14579113, 11076396. Closed in the default model.
- prostaglandin G2 [cytosol] → prostaglandin G2 [endoplasmic reticulum]. MAR01306, no gene assigned. Closed in the default model.
- HCO3- [cytosol] + prostaglandin G2 [extracellular] + S-glutathionyl-ethacrynic acid [cytosol] → HCO3- [extracellular] + prostaglandin G2 [cytosol] + S-glutathionyl-ethacrynic acid [extracellular]. MAR06207, encoded by SLCO1B1. PMID 14579113, 11076396. Closed in the default model.
- GSH [cytosol] + HCO3- [cytosol] + prostaglandin G2 [extracellular] → GSH [extracellular] + HCO3- [extracellular] + prostaglandin G2 [cytosol]. MAR06238, encoded by SLCO2A1. PMID 11076394, 11076396, 14579113. Closed in the default model.
- glutathionyl-leukotriene C4 [cytosol] + HCO3- [cytosol] + prostaglandin H2 [extracellular] → glutathionyl-leukotriene C4 [extracellular] + HCO3- [extracellular] + prostaglandin H2 [cytosol]. MAR06208, encoded by SLCO1B1. PMID 14579113, 11076396. Closed in the default model.
- prostaglandin H2 [cytosol] → prostaglandin H2 [extracellular]. MAR06273, encoded by SLC22A10. PMID 12883891, 12856180, 11023036, 1554704, 18021224, 4553030, 793184, 8725559, 8781017, 12739169. Closed in the default model.
- HCO3- [cytosol] + prostaglandin H2 [extracellular] + S-glutathionyl-2-4-dinitrobenzene [cytosol] → HCO3- [extracellular] + prostaglandin H2 [cytosol] + S-glutathionyl-2-4-dinitrobenzene [extracellular]. MAR06209, encoded by SLCO1B1. PMID 14579113, 11076396. Closed in the default model.
- prostaglandin H2 [cytosol] → prostaglandin H2 [endoplasmic reticulum]. MAR01311, no gene assigned. Closed in the default model.
- HCO3- [cytosol] + prostaglandin H2 [extracellular] + S-glutathionyl-ethacrynic acid [cytosol] → HCO3- [extracellular] + prostaglandin H2 [cytosol] + S-glutathionyl-ethacrynic acid [extracellular]. MAR06210, encoded by SLCO1B1. PMID 14579113, 11076396. Closed in the default model.
- GSH [cytosol] + HCO3- [cytosol] + prostaglandin H2 [extracellular] → GSH [extracellular] + HCO3- [extracellular] + prostaglandin H2 [cytosol]. MAR06239, encoded by SLCO2A1. PMID 11076394, 11076396, 14579113. Closed in the default model.
- HCO3- [cytosol] + prostaglandin H2 [extracellular] → HCO3- [extracellular] + prostaglandin H2 [cytosol]. MAR08936, encoded by SLCO2A1. Closed in the default model.
- glutathionyl-leukotriene C4 [cytosol] + HCO3- [cytosol] + prostaglandin I2 [extracellular] → glutathionyl-leukotriene C4 [extracellular] + HCO3- [extracellular] + prostaglandin I2 [cytosol]. MAR06211, encoded by SLCO1B1. PMID 14579113, 11076396. Closed in the default model.
- prostaglandin I2 [cytosol] → prostaglandin I2 [extracellular]. MAR06274, encoded by SLC22A10. PMID 12883891, 12856180, 11023036, 1554704, 18021224, 4553030, 793184, 8725559, 8781017, 12739169. Closed in the default model.
- HCO3- [cytosol] + prostaglandin I2 [extracellular] + S-glutathionyl-2-4-dinitrobenzene [cytosol] → HCO3- [extracellular] + prostaglandin I2 [cytosol] + S-glutathionyl-2-4-dinitrobenzene [extracellular]. MAR06212, encoded by SLCO1B1. PMID 14579113, 11076396. Closed in the default model.
- prostaglandin I2 [cytosol] → prostaglandin I2 [endoplasmic reticulum]. MAR01309, no gene assigned. Closed in the default model.
- prostaglandin I2 → 15-Keto-Prostaglandin F2A in the cytosol. Formation of Prostaglandin I2, no gene assigned. PMID 21962087. Closed in the default model.
- HCO3- [cytosol] + prostaglandin I2 [extracellular] + S-glutathionyl-ethacrynic acid [cytosol] → HCO3- [extracellular] + prostaglandin I2 [cytosol] + S-glutathionyl-ethacrynic acid [extracellular]. MAR06213, encoded by SLCO1B1. PMID 14579113, 11076396. Closed in the default model.
- GSH [cytosol] + HCO3- [cytosol] + prostaglandin I2 [extracellular] → GSH [extracellular] + HCO3- [extracellular] + prostaglandin I2 [cytosol]. MAR06240, encoded by SLCO2A1. PMID 11076394, 11076396, 14579113. Closed in the default model.
- HCO3- [cytosol] + prostaglandin I2 [extracellular] → HCO3- [extracellular] + prostaglandin I2 [cytosol]. MAR08937, no gene assigned. Closed in the default model.
- glutathionyl-leukotriene C4 [cytosol] + HCO3- [cytosol] + Chenodeoxycholate [extracellular] → glutathionyl-leukotriene C4 [extracellular] + HCO3- [extracellular] + Chenodeoxycholate [cytosol]. Resistance-Nodulation-Cell Division (Rnd) Tcdb:2.A.60.1.14, encoded by SLCO1A2. PMID 11076394, 11076396, 14579113. Closed in the default model.
- ATP [cytosol] + H2O [cytosol] + Chenodeoxycholate [cytosol] → ADP [cytosol] + H+ [cytosol] + Pi [cytosol] + Chenodeoxycholate [extracellular]. ATP-Binding Cassette (ABC) Tcdb:3.A.1.208.2, encoded by ABCC2. PMID 14716480, 15209530, 15297262. Closed in the default model.
- 2 Na+ [extracellular] + Chenodeoxycholate [extracellular] → 2 Na+ [cytosol] + Chenodeoxycholate [cytosol]. Glycoside-Pentoside-Hexuronide (Gph):Cation Symporter Tcdb:2.A.28.1.1, encoded by SLC10A1. PMID 11076396, 11819755, 17404808, 6384004. Closed in the default model.
- Chenodeoxycholate [cytosol] → Chenodeoxycholate [endoplasmic reticulum]. Facilitated Diffusion, no gene assigned. PMID 15975683. Closed in the default model.
- PAPS + Chenodeoxycholate → H+ + PAP + sulfochenodeoxycholate in the cytosol. Formation of Sulfochenodeoxycholate, encoded by SULT2A1. PMID 19131563, 16949895. Closed in the default model.
- HCO3- [cytosol] + S-glutathionyl-2-4-dinitrobenzene [cytosol] + Chenodeoxycholate [extracellular] → HCO3- [extracellular] + S-glutathionyl-2-4-dinitrobenzene [extracellular] + Chenodeoxycholate [cytosol]. Resistance-Nodulation-Cell Division (Rnd) Tcdb:2.A.60.1.14, encoded by SLCO1A2. PMID 11076394, 11076396, 14579113.
- HCO3- [cytosol] + S-glutathionyl-ethacrynic acid [cytosol] + Chenodeoxycholate [extracellular] → HCO3- [extracellular] + S-glutathionyl-ethacrynic acid [extracellular] + Chenodeoxycholate [cytosol]. Resistance-Nodulation-Cell Division (Rnd) Tcdb:2.A.60.1.14, encoded by SLCO1A2. PMID 11076394, 11076396, 14579113. Closed in the default model.
- glutathionyl-leukotriene C4 [cytosol] + HCO3- [cytosol] + 10-HETE [extracellular] → 10-HETE [cytosol] + glutathionyl-leukotriene C4 [extracellular] + HCO3- [extracellular]. Resistance-Nodulation-Cell Division (Rnd) Tcdb:2.A.60.1.5, encoded by SLCO1B1. PMID 11076396, 14579113. Closed in the default model.
- 10-HETE [extracellular] ⇌ 10-HETE [cytosol]. Organic Anion Transporter 5 Utilized Transport, encoded by SLC22A10. PMID 11023036, 12739169, 12856180, 12883891, 1554704, 18021224, 4553030, 793184, 8725559, 8781017.
- 10-HETE [cytosol] + ATP [cytosol] + H2O [cytosol] → ADP [cytosol] + H+ [cytosol] + Pi [cytosol] + 10-HETE [extracellular]. Transport of W-Hydroxyl Arachidonic Acid, Active Transport, no gene assigned. PMID 24653705, 9831619, 5555776, 23104810. Closed in the default model.
- HCO3- [cytosol] + S-glutathionyl-2-4-dinitrobenzene [cytosol] + 10-HETE [extracellular] → 10-HETE [cytosol] + HCO3- [extracellular] + S-glutathionyl-2-4-dinitrobenzene [extracellular]. Resistance-Nodulation-Cell Division (Rnd) Tcdb:2.A.60.1.5, encoded by SLCO1B1. PMID 11076396, 14579113. Closed in the default model.
- 10-HETE [cytosol] → 10-HETE [extracellular]. Transport of W-Hydroxyl Arachidonic Acid, Diffusion, no gene assigned. Closed in the default model.
- HCO3- [cytosol] + S-glutathionyl-ethacrynic acid [cytosol] + 10-HETE [extracellular] → 10-HETE [cytosol] + HCO3- [extracellular] + S-glutathionyl-ethacrynic acid [extracellular]. Resistance-Nodulation-Cell Division (Rnd) Tcdb:2.A.60.1.5, encoded by SLCO1B1. PMID 11076396, 14579113. Closed in the default model.
- GSH [cytosol] + HCO3- [cytosol] + 10-HETE [extracellular] → 10-HETE [cytosol] + GSH [extracellular] + HCO3- [extracellular]. Resistance-Nodulation-Cell Division (Rnd) Tcdb:2.A.60.1.2, encoded by SLCO2A1. PMID 11076394, 11076396, 14579113. Closed in the default model.
- Pi [mitochondria] + succinate [cytosol] → Pi [cytosol] + succinate [mitochondria]. MAR04862, encoded by SLC25A10. PMID 14598172, 10585886, 4424886, 4441366, 5099217, 8329439. Closed in the default model.
- succinate [cytosol] + sulfate [mitochondria] → succinate [mitochondria] + sulfate [cytosol]. MAR04863, encoded by SLC25A10. PMID 14598172, 10585886, 4424886, 4441366, 5099217, 8329439. Closed in the default model.
- succinate [cytosol] + sulfite [mitochondria] → succinate [mitochondria] + sulfite [cytosol]. MAR04864, encoded by SLC25A10. PMID 14598172, 10585886, 4424886, 4441366, 5099217, 8329439. Closed in the default model.
- succinate [cytosol] ⇌ succinate [peroxisome]. MAR06987, no gene assigned.
- malate [cytosol] + Pi [mitochondria] → malate [mitochondria] + Pi [cytosol]. MAR04865, encoded by SLC25A10. PMID 14598172, 10585886, 4424886, 4441366, 5099217, 8329439. Closed in the default model.
- malate [mitochondria] + OAA [cytosol] → malate [cytosol] + OAA [mitochondria]. MAR03949, no gene assigned. Closed in the default model.
- malate [cytosol] + sulfate [mitochondria] → malate [mitochondria] + sulfate [cytosol]. MAR04867, encoded by SLC25A10. PMID 14598172, 10585886, 4424886, 4441366, 5099217, 8329439. Closed in the default model.
- fumarate [cytosol] + malate [mitochondria] → fumarate [mitochondria] + malate [cytosol]. MAR04855, encoded by SLC25A11. PMID 14598172, 17173541, 18406340, 10585886, 4424886, 4441366, 5099217, 8329439. Closed in the default model.
- malate [cytosol] + sulfite [mitochondria] → malate [mitochondria] + sulfite [cytosol]. MAR04868, encoded by SLC25A10. PMID 14598172, 10585886, 4424886, 4441366, 5099217, 8329439. Closed in the default model.
- malate [cytosol] + thiosulfate [mitochondria] → malate [mitochondria] + thiosulfate [cytosol]. MAR06522, encoded by SLC25A10. Closed in the default model.
- malate [extracellular] ⇌ malate [cytosol]. Transport of L-Malate, no gene assigned.
- AKG [cytosol] + 5-hydroxytryptophol [extracellular] ⇌ 5-hydroxytryptophol [cytosol] + AKG [extracellular]. Transport by Oat1/Oat3 into Extracellular Space, encoded by SLC22A8 or SLC22A6. PMID 14737013.
- AKG [extracellular] + 2-Hydroxy-Glutarate [cytosol] → AKG [cytosol] + 2-Hydroxy-Glutarate [extracellular]. Transport of 2-Hydroxy-Glutarate, Extracellular, Antiport, encoded by SLC22A8. Closed in the default model.
- AKG [extracellular] + Glutarate [cytosol] → AKG [cytosol] + Glutarate [extracellular]. Transport of Glutarate, Extracellular, Antiport, encoded by SLC22A8. Closed in the default model.
- L-2-aminoadipate [extracellular] ⇌ L-2-aminoadipate [cytosol]. Transport of L-2-Aminoadipate, no gene assigned.
- acetate [cytosol] ⇌ acetate [mitochondria]. MAR05292, encoded by SLC16A12 or SLC16A9 or SLC16A13. PMID 11004451, 911815.
- acetate [peroxisome] ⇌ acetate [cytosol]. MAR09679, no gene assigned.
- acetate [cytosol] ⇌ acetate [Golgi apparatus]. MAR08496, encoded by SLC16A12 or SLC16A9 or SLC16A13.
- acetate [cytosol] + H+ [cytosol] → acetate [mitochondria] + H+ [mitochondria]. Acetate Mitochondrial Transport via Proton Symport (EC 2.1.1.4), no gene assigned. PMID 10198029, 15755952. Closed in the default model.
- acetoacetate [cytosol] + H+ [cytosol] → acetoacetate [mitochondria] + H+ [mitochondria]. MAR04977, encoded by SLC16A1. PMID 12739169, 18305372. Closed in the default model.
- acetoacetate [cytosol] ⇌ acetoacetate [peroxisome]. Acetoacetate Intracellular Transport Unknown Mechanism (EC 2.3.1.16), no gene assigned.
- (R)-3-hydroxybutanoate [cytosol] + H+ [cytosol] → (R)-3-hydroxybutanoate [mitochondria] + H+ [mitochondria]. MAR05016, encoded by SLC16A1. PMID 12739169, 18305372. Closed in the default model.
- (R)-3-hydroxybutanoate [mitochondria] + H+ [inner mitochondria] → (R)-3-hydroxybutanoate [cytosol] + H+ [mitochondria]. MAR05015, no gene assigned.
- ATP [cytosol] + GSH [cytosol] + H2O [cytosol] → ADP [cytosol] + GSH [extracellular] + H+ [cytosol] + Pi [cytosol]. MAR05442, encoded by ABCC5. Closed in the default model.
- GSH [cytosol] + HCO3- [cytosol] + prostaglandin D2 [extracellular] → GSH [extracellular] + HCO3- [extracellular] + prostaglandin D2 [cytosol]. MAR06231, encoded by SLCO2A1. PMID 11076394, 11076396, 14579113. Closed in the default model.
- GSH [cytosol] + HCO3- [cytosol] + prostaglandin F2alpha [extracellular] → GSH [extracellular] + HCO3- [extracellular] + prostaglandin F2alpha [cytosol]. MAR06236, encoded by SLCO2A1. PMID 11076394, 11076396, 14579113. Closed in the default model.
- GSH [cytosol] + Pi [mitochondria] → GSH [mitochondria] + Pi [cytosol]. MAR04940, encoded by SLC25A10. PMID 15845418, 16600197, 9639574. Closed in the default model.
- GSH [cytosol] → GSH [peroxisome]. MAR09014, no gene assigned.
- GSH [cytosol] ⇌ GSH [endoplasmic reticulum]. MAR01035, no gene assigned.
- GSH [cytosol] → GSH [extracellular]. Utilized Transport (EC 1.8.1.9), no gene assigned. PMID 15845416. Closed in the default model.
- cholate [extracellular] + 2 Na+ [extracellular] → cholate [cytosol] + 2 Na+ [cytosol]. MAR08660, encoded by SLC10A1 or SLC10A2. Closed in the default model.
- cholate [mitochondria] → cholate [cytosol]. MAR01666 (EC 6.2.1.7), encoded by SLC27A5 or SLC27A2. PMID 12543708.
- 5beta-cholestane-3alpha,7alpha-diol [cytosol] → 5beta-cholestane-3alpha,7alpha-diol [mitochondria]. MAR01679, no gene assigned. PMID 12543708. Closed in the default model.
- 3alpha,7alpha-dihydroxy-5beta-cholestanate [cytosol] ⇌ 3alpha,7alpha-dihydroxy-5beta-cholestanate [mitochondria]. MAR01694 (EC 2.3.1.176, 2.3.1.16), encoded by ACAA1 or HADHB or MYO5B or ACAA2. PMID 12543708.
- 3alpha,7alpha-dihydroxy-5beta-cholestanate [mitochondria] ⇌ 3alpha,7alpha-dihydroxy-5beta-cholestanate [peroxisome]. Lipid, Flip-Flop Intracellular Transport (EC 4.1.1.34), no gene assigned. PMID 12840657.
- 3alpha,7alpha-dihydroxy-5beta-cholestanate [cytosol] → 3alpha,7alpha-dihydroxy-5beta-cholestanate [endoplasmic reticulum]. MAR01695, no gene assigned. PMID 12543708. Closed in the default model.
- 3alpha,7alpha-dihydroxy-5beta-cholestanate [cytosol] + ATP [cytosol] + H2O [cytosol] → 3alpha,7alpha-dihydroxy-5beta-cholestanate [peroxisome] + ADP [cytosol] + H+ [cytosol] + Pi [cytosol]. MAR01696, encoded by ABCD3. PMID 17173541.
- 25(R)DHCA-CoA [cytosol] ⇌ 25(R)DHCA-CoA [peroxisome]. MAR01701, no gene assigned. PMID 12543708.
- 25(R)DHCA-CoA [endoplasmic reticulum] + 2 ATP [endoplasmic reticulum] + 2 H2O [endoplasmic reticulum] → 25(R)DHCA-CoA [peroxisome] + 2 ADP [endoplasmic reticulum] + 2 H+ [endoplasmic reticulum] + 2 Pi [endoplasmic reticulum]. MAR01702, no gene assigned. PMID 12543708, 17034878. Closed in the default model.
- chenodeoxycholoyl-CoA [cytosol] ⇌ chenodeoxycholoyl-CoA [peroxisome]. MAR01717, no gene assigned. PMID 10884298, 6469982.
- chenodeoxycholoyl-CoA [cytosol] → chenodeoxycholoyl-CoA [endoplasmic reticulum]. MAR01725, no gene assigned. PMID 10884298, 6469982. Closed in the default model.
- 5beta-cholestan-3alpha,7alpha,12alpha,24(S)-tetrol [cytosol] → 5beta-cholestan-3alpha,7alpha,12alpha,24(S)-tetrol [mitochondria]. MAR01744, no gene assigned. PMID 12543708. Closed in the default model.
- 5beta-cholestan-3alpha,7alpha,24(S)-triol [cytosol] → 5beta-cholestan-3alpha,7alpha,24(S)-triol [mitochondria]. MAR01745, no gene assigned. PMID 12543708. Closed in the default model.
- tetraHCA [mitochondria] → tetraHCA [cytosol]. MAR01752, no gene assigned. PMID 12543708. Closed in the default model.
- 3,7,24THCA [mitochondria] → 3,7,24THCA [cytosol]. MAR01753, no gene assigned. PMID 12543708. Closed in the default model.
- 25(R)TetraHCA-CoA [cytosol] → 25(R)TetraHCA-CoA [peroxisome]. MAR01758, no gene assigned. PMID 12543708. Closed in the default model.
- 3,7,24THCA-CoA [cytosol] → 3,7,24THCA-CoA [peroxisome]. MAR01759, no gene assigned. PMID 12543708. Closed in the default model.
- 27-hydroxycholesterol [cytosol] → 27-hydroxycholesterol [mitochondria]. MAR01764, no gene assigned. Closed in the default model.
- 5beta-cholestane-3alpha,7alpha,12alpha,26-tetrol [cytosol] → 5beta-cholestane-3alpha,7alpha,12alpha,26-tetrol [mitochondria]. MAR01772, no gene assigned. PMID 12543708. Closed in the default model.
- 5beta-cholestane-3alpha,7alpha,26-triol [cytosol] → 5beta-cholestane-3alpha,7alpha,26-triol [mitochondria]. MAR01774, no gene assigned. PMID 12543708. Closed in the default model.
- chenodiol [cytosol] → chenodiol [endoplasmic reticulum]. MAR01854, no gene assigned. PMID 15975683. Closed in the default model.
- 2 ATP [peroxisome] + 2 H2O [peroxisome] + taurocholate [peroxisome] → 2 ADP [peroxisome] + 2 H+ [peroxisome] + 2 Pi [peroxisome] + taurocholate [extracellular]. MAR01857, no gene assigned. PMID 12663868, 14716480, 15209530, 15297262, 1599411, 17416343, 9068608. Closed in the default model.
- Na+ [extracellular] + taurocholate [extracellular] → Na+ [cytosol] + taurocholate [cytosol]. MAR01855, encoded by SLC10A1. PMID 6469982. Closed in the default model.
- taurocholate [extracellular] → taurocholate [cytosol]. Bile Acid Intracellular Transport (EC 6.2.1.5), no gene assigned. Closed in the default model.
- ATP [cytosol] + H2O [cytosol] + taurocholate [extracellular] → ADP [cytosol] + H+ [cytosol] + Pi [cytosol] + taurocholate [cytosol]. Bile Acid Transport by ABCa8, encoded by ABCA8. Closed in the default model.
- 2 ATP [peroxisome] + 2 H2O [peroxisome] + taurochenodeoxycholate [peroxisome] → 2 ADP [peroxisome] + 2 H+ [peroxisome] + 2 Pi [peroxisome] + taurochenodeoxycholate [extracellular]. MAR01861, no gene assigned. PMID 15297262, 17416343.
- taurochenodeoxycholate [extracellular] → taurochenodeoxycholate [cytosol]. Bile Acid Intracellular Transport (EC 4.2.1.17), no gene assigned. Closed in the default model.
- NADH [mitochondria] + NADP+ [mitochondria] + H+ [inner mitochondria] → H+ [mitochondria] + NAD+ [mitochondria] + NADPH [mitochondria]. MAR04271 (EC 1.6.1.1, 1.6.1.2), encoded by NNT. PMID 10216162, 12223207.
- 1-acylglycerol-chylomicron pool [extracellular] → 1-acylglycerol-chylomicron pool [cytosol]. MAR00004, no gene assigned. Closed in the default model.